De Novo Triacylglycerol Biosynthesis TG(22:0/18:0/i-21:0) (SMP0106169, PW107210)

Organism: Rattus norvegicus
Category: Metabolic

Description:
A triglyceride (TG, triacylglycerol, TAG, or triacylglyceride) is an ester derived from glycerol and three fatty acids. Triglycerides are the main constituents of body fat in humans and other animals, as well as vegetable fat. They are also present in the blood to enable the bidirectional transference of adipose fat and blood glucose from the liver, and are a major component of human skin oils (Wikipedia). De novo biosynthesis of triglycerides is also known as the phosphatidic acid pathway, and it is mainly associated with the liver and adipose tissue. All membrane-localized enzymes are coloured dark green in the image. First, dihydroxyacetone phosphate (or glycerone phosphate) from glycolysis is used by the cytosolic enzyme glycerol-3-phosphate dehydrogenase [NAD(+)] to synthesize sn-glycerol 3-phosphate. Second, the mitochondrial outer membrane enzyme glycerol-3-phosphate acyltransferase esterifies an acyl-group to the sn-1 position of sn-glycerol 3-phosphate to form 1-acyl-sn-glycerol 3-phosphate (lysophosphatidic acid or LPA). The next three steps are localized to the endoplasmic reticulum membrane. The enzyme 1-acyl-sn-glycerol-3-phosphate acyltransferase converts LPA into phosphatidic acid (1,2-diacyl-sn-glycerol 3-phosphate) by esterifying an acyl-group to the sn-2 position of the glycerol backbone. Next, magnesium-dependent phosphatidate phosphatase catalyzes the conversion of phosphatidic acid into diacylglycerol. Last, the enzyme diacylglycerol O-acyltransferase synthesizes triacylglycerol from diacylglycerol and a fatty acyl-CoA.

Reactions and transport:
1. NADH + Dihydroxyacetone phosphate + Hydrogen Ion => NAD + Glycerol 3-phosphate; catalysed by Glycerol-3-phosphate dehydrogenase [NAD(+)], cytoplasmic (Gpd1l)
2. Docosanoyl-CoA + Glycerol 3-phosphate => Coenzyme A + LPA(22:0/0:0); catalysed by Glycerol-3-phosphate acyltransferase 2, mitochondrial (Gpat2)
3. Transport: LPA(22:0/0:0) [Mitochondrial Outer Membrane] => LPA(22:0/0:0) [Endoplasmic Reticulum Membrane]
4. Stearoyl-CoA + LPA(22:0/0:0) => Coenzyme A + PA(22:0/18:0); catalysed by 1-acylglycerol-3-phosphate O-acyltransferase 1
5. Water + PA(22:0/18:0) => DG(22:0/18:0/0:0) + Phosphate; catalysed by Lipin 2
6. Isoheneicosanoyl-CoA + DG(22:0/18:0/0:0) => Coenzyme A + TG(22:0/18:0/i-21:0); catalysed by Diacylglycerol O-acyltransferase (Dgat1)

Linked pathways:
Glycolysis via Dihydroxyacetone phosphate

Proteins:
Glycerol-3-phosphate dehydrogenase [NAD(+)] (Gpd1l, D3ZAP9); Glycerol-3-phosphate acyltransferase 2, mitochondrial (Gpat2, D3ZI76); 1-acylglycerol-3-phosphate O-acyltransferase 1; Lipin 2; Diacylglycerol O-acyltransferase 1 (Dgat1, Q9ERM3)

Metabolites:
Coenzyme A; DG(22:0/18:0/0:0); Dihydroxyacetone phosphate; Docosanoyl-CoA; Glycerol 3-phosphate; Hydrogen Ion; Isoheneicosanoyl-CoA; LPA(22:0/0:0); NAD; NADH; PA(22:0/18:0); Phosphate; Stearoyl-CoA; TG(22:0/18:0/i-21:0); Water